Chlamydia_trachomatis_D/UW-3/CX_SEED_model (dengxiao01/model_contorl): Citric Acid Cycle
Organism: Chlamydia trachomatis D/UW-3/CX
4 reactions and 6 genes.
The model file names no subsystems; reactions are grouped by the subsystem or pathway that their identifiers have in BiGG, VMH, KEGG or MetaCyc, so a group may be only a fragment of its pathway.

1. mnxr101439c3, EC 1.1.1.27, 1.1.1.299, 1.1.1.37, 1.1.1.82
   NADH + H(+) + oxaloacetate ⇌ (S)-malate + NAD(+)  (cytoplasm)
   Genes: peg.383

2. mnxr99705c3, EC 4.2.1.2
   (S)-malate ⇌ fumarate + H2O  (cytoplasm)
   Genes: peg.875

3. mnxr99637c3, EC 1.3.99.1
   menaquinol-8 + fumarate ⇌ succinate + menaquinone-8  (cytoplasm)
   Genes: peg.604 and peg.605 and peg.606 and peg.607

4. mnxr99639c3, EC 1.3.99.1
   2-demethylmenaquinone-8 + succinate ⇌ 2-demethylmenaquinol-8 + fumarate  (cytoplasm)
   Genes: peg.604 and peg.605 and peg.606 and peg.607

Genes: peg.383, peg.604, peg.605, peg.606, peg.607, peg.875